filtered-Reactions.tbl (DriesClose/Validation-PaRMMoSaHN): superoxide radicals degradation
Organism: an organism or community that the file does not name
4 reactions and 3 genes.

1. hydrogen-peroxide:hydrogen-peroxide oxidoreductase (rxn00006_c0), EC 1.11.1.6, 1.11.1.21
   2 H2O2 => 2 H2O + O2  (cytosol)
   Genes: EGBHEG_20080

2. methanol:hydrogen-peroxide oxidoreductase (rxn00427_c0), EC 1.11.1.6, 1.11.1.21
   H2O2 + Methanol => 2 H2O + Formaldehyde  (cytosol)
   Genes: EGBHEG_20080

3. Hydorogen-peroxide:hydrogen-peroxide oxidoreductase (rxn11962_c0), EC 1.11.1.6, 1.11.1.21
   4 O2 + 2 3-Hydroxyanthranilate => 2 H+ + 2 H2O2 + 2 O2- + Cinnavalininate  (cytosol)
   Genes: EGBHEG_20080

4. Superoxide:superoxide oxidoreductase (rxn00206_c0), EC 1.15.1.1
   2 H+ + 2 O2- => H2O2 + O2  (cytosol)
   Genes: EGBHEG_00525 or EGBHEG_21420